Organism: Bos taurus
Category: Metabolic

Summary:
A triglyceride (TG, triacylglycerol, TAG, or triacylglyceride) is an ester derived from glycerol and three fatty acids. Triglycerides are the main constituents of body fat in humans and other animals, as well as vegetable fat. They are also present in the blood to enable the bidirectional transference of adipose fat and blood glucose from the liver, and are a major component of human skin oils (Wikipedia). De novo biosynthesis of triglycerides is also known as the phosphatidic acid pathway, and it is mainly associated with the liver and adipose tissue. All membrane-localized enzymes are coloured dark green in the image. First, dihydroxyacetone phosphate (or glycerone phosphate) from glycolysis is used by the cytosolic enzyme glycerol-3-phosphate dehydrogenase [NAD(+)] to synthesize sn-glycerol 3-phosphate. Second, the mitochondrial outer membrane enzyme glycerol-3-phosphate acyltransferase esterifies an acyl-group to the sn-1 position of sn-glycerol 3-phosphate to form 1-acyl-sn-glycerol 3-phosphate (lysophosphatidic acid or LPA). The next three steps are localized to the endoplasmic reticulum membrane. The enzyme 1-acyl-sn-glycerol-3-phosphate acyltransferase converts LPA into phosphatidic acid (1,2-diacyl-sn-glycerol 3-phosphate) by esterifying an acyl-group to the sn-2 position of the glycerol backbone. Next, magnesium-dependent phosphatidate phosphatase catalyzes the conversion of phosphatidic acid into diacylglycerol. Last, the enzyme diacylglycerol O-acyltransferase synthesizes triacylglycerol from diacylglycerol and a fatty acyl-CoA.

Proteins:
Glycerol-3-phosphate dehydrogenase [NAD(+)], cytoplasmic (GPD1, Q5EA88); Dihydroxyacetone phosphate acyltransferase (GNPAT, A4IF87); Lipin 1 (LPIN1, E1BPE8); Diacylglycerol O-acyltransferase 1 (DGAT1, Q8MK44); 1-acyl-sn-glycerol-3-phosphate acyltransferase alpha (AGPAT1, Q95JH2)

Metabolites:
Coenzyme A; DG(15:0/18:2(9Z,12Z)/0:0); Dihydroxyacetone phosphate; Glycerol 3-phosphate; Hydrogen Ion; LPA(15:0/0:0); Linoleoyl-CoA; NAD; NADH; PA(15:0/18:2(9Z,12Z)); Pentadecanoyl-CoA; Phosphate; TG(15:0/18:2(9Z,12Z)/18:2(9Z,12Z))[iso3]; Water

Reactions:
1. NADH + Dihydroxyacetone phosphate + Hydrogen Ion => NAD + Glycerol 3-phosphate; enzyme: Glycerol-3-phosphate dehydrogenase [NAD(+)], cytoplasmic (GPD1)
2. Pentadecanoyl-CoA + Glycerol 3-phosphate => Coenzyme A + LPA(15:0/0:0); enzyme: Dihydroxyacetone phosphate acyltransferase (GNPAT)
3. Transport: LPA(15:0/0:0) [Mitochondrial Outer Membrane] => LPA(15:0/0:0) [Endoplasmic Reticulum Membrane]
4. Linoleoyl-CoA + LPA(15:0/0:0) => Coenzyme A + PA(15:0/18:2(9Z,12Z)); enzyme: 1-acyl-sn-glycerol-3-phosphate acyltransferase alpha (AGPAT1)
5. Water + PA(15:0/18:2(9Z,12Z)) => DG(15:0/18:2(9Z,12Z)/0:0) + Phosphate; enzyme: Lipin 1 (LPIN1)
6. Linoleoyl-CoA + DG(15:0/18:2(9Z,12Z)/0:0) => Coenzyme A + TG(15:0/18:2(9Z,12Z)/18:2(9Z,12Z))[iso3]; enzyme: Diacylglycerol O-acyltransferase 1 (DGAT1)

Linked pathways:
Glycolysis via Dihydroxyacetone phosphate

Pathway: De Novo Triacylglycerol Biosynthesis TG(15:0/18:2(9Z,12Z)/18:2(9Z,12Z)) (SMP0073640, PW074656)